iRH830_blood_KO_aspta.smbl (St659/SodalisFBAEvolution): Anaplerotic Reactions
Organism: an organism or community that the file does not name
5 reactions.
The model file names no subsystems; reactions are grouped by the subsystem or pathway that their identifiers have in BiGG, VMH, KEGG or MetaCyc, so a group may be only a fragment of its pathway.

reaction | equation | compartment | EC | gene rule | PMID
Malic enzyme (NAD) | L-Malate + Nicotinamide adenine dinucleotide -> CO2 + Nicotinamide adenine dinucleotide - reduced + Pyruvate | cytosol | 1.1.1.38, 1.1.1.39 | - | -
Inorganic diphosphatase | H2O + Diphosphate -> H+ + 2 Phosphate | cytosol | 3.6.1.1 | - | -
Inorganic triphosphatase | H2O + Inorganic triphosphate -> H+ + Phosphate + Diphosphate | cytosol | 3.6.1.25 | - | -
Phosphoenolpyruvate carboxylase | CO2 + H2O + Phosphoenolpyruvate -> H+ + Oxaloacetate + Phosphate | cytosol | 4.1.1.31 | - | -
Phosphoenolpyruvate carboxykinase | ATP C10H12N5O13P3 + Oxaloacetate -> ADP C10H12N5O10P2 + CO2 + Phosphoenolpyruvate | cytosol | 4.1.1.49 | - | -